blankName (saracardoso/Metabolic_Models): Pyrimidine metabolism
Organism: Homo sapiens
73 reactions and 75 genes.

1. MAR04030, EC 2.7.4.6
   ADP + CTP ⇌ ATP + CDP  (mitochondria)
   Genes: NME1-NME2 or NME3 or NME4 or NME5 or NME7 or NME6 or NME1 or NME2
   Evidence: PMID 132087
   Rhea 25240, 25237; KEGG R00570; MetaNetX MNXR101936

2. MAR04670, EC 2.7.4.6
   ADP + dCTP → ATP + dCDP  (cytosol)
   Genes: NME1-NME2 or NME3 or NME4 or NME5 or NME7 or NME6 or NME1 or NME2
   Evidence: PMID 11768308, 2546816, 2832402
   Rhea 27681, 27678; KEGG R02326; MetaNetX MNXR101939 Closed in the default model.

3. MAR04512, EC 2.7.4.14
   ADP + dCDP ⇌ ATP + dCMP  (cytosol)
   Genes: CMPK1
   Evidence: PMID 10462544, 11912132
   Rhea 25097, 25094; KEGG R01665; MetaNetX MNXR97053

4. MAR04510, EC 3.1.3.5
   dCMP + H2O → deoxycytidine + Pi  (cytosol)
   Genes: ACP3 or NT5C2 or NT5C1A or NT5C3A or NT5C or NT5E or NT5C3B or RBAK or NT5C1B or NT5M or NT5C1B-RDH14
   Evidence: PMID 11690631, 17405878, 6284244, 7999131
   KEGG R01664; MetaNetX MNXR102033 Closed in the default model.

5. MAR04513, EC 2.7.1.74
   ATP + deoxycytidine → ADP + dCMP + H+  (cytosol)
   Genes: DCK
   Evidence: PMID 12036920, 1657002, 213049, 8399394, 9342341, 9593124
   KEGG R01666; MetaNetX MNXR95433

6. MAR04514, EC 3.5.4.14
   deoxycytidine + H2O → deoxyuridine + NH3  (cytosol)
   Genes: AICDA or CDA
   KEGG R02485; MetaNetX MNXR97207 Closed in the default model.

7. MAR06623, EC 2.7.1.21
   deoxyuridine + dGTP → dGDP + dUMP + H+  (cytosol)
   Genes: TK1
   Evidence: PMID 11812127
   MetaNetX MNXR103518 Closed in the default model.

8. MAR04642, EC 3.1.3.-
   dUMP + H2O → deoxyuridine + Pi  (cytosol)
   Genes: NT5C or NT5M
   KEGG R02102; MetaNetX MNXR102028 Closed in the default model.

9. MAR04644, EC 2.1.1.45
   5,10-methylene-THF + dUMP ⇌ dihydrofolate + dTMP  (cytosol)
   Genes: TYMS
   Evidence: PMID 15375535, 15992031, 34155, 3567221, 8621617
   Rhea 12107, 12104; KEGG R02101; MetaNetX MNXR104889

10. MAR04056, EC 3.1.3.5, 3.1.3.35
   dTMP + H2O → Pi + thymidine  (cytosol)
   Genes: ACP3 or NT5C2 or NT5C1A or NT5C3A or NT5C or NT5E or NT5C3B or RBAK or NT5C1B or NT5M or NT5C1B-RDH14
   Evidence: PMID 14235544, 15262124, 15990964
   Rhea 11081, 11080; KEGG R01569; MetaNetX MNXR102035 Closed in the default model.

11. MAR04485, EC 2.4.2.1, 2.4.2.4
   2-deoxy-D-ribose-1-phosphate + thymine ⇌ Pi + thymidine  (cytosol)
   Genes: TYMP or PNP
   Evidence: PMID 15262124, 15990964
   KEGG R01570; MetaNetX MNXR104887

12. MAR04637, EC 2.7.4.12, 2.7.4.9
   ADP + dTDP ⇌ ATP + dTMP  (cytosol)
   Genes: DTYMK
   Evidence: PMID 8845311
   Rhea 13520, 13517; KEGG R02094; MetaNetX MNXR97804

13. MAR04675, EC 2.7.4.6
   ATP + dUDP → ADP + dUTP  (mitochondria)
   Genes: NME1-NME2 or NME3 or NME4 or NME5 or NME7 or NME6 or NME1 or NME2
   Evidence: PMID 132087
   Rhea 28583, 28582; KEGG R02331; MetaNetX MNXR101938 Closed in the default model.

14. MAR04643, EC 3.6.1.23, 3.6.1.19
   dUTP + H2O → dUMP + H+ + PPi  (mitochondria)
   Genes: ITPA or DUT
   Evidence: PMID 8631816
   Rhea 10249, 10248; KEGG R02100; MetaNetX MNXR97822

15. MAR06621, EC 1.17.4.1
   dUTP + H2O + oxidized thioredoxin ⇌ thioredoxin + UTP  (mitochondria)
   Genes: (RRM2B and TXN2 and RRM1 and RRM2) or (RRM2B and TXN and RRM1 and RRM2)
   Evidence: PMID 6997299, 8483833
   KEGG R02023

16. Ribonucleoside-Diphosphate Reductase, EC 1.17.4.1
   thioredoxin + UTP → dUTP + H2O + oxidized thioredoxin  (mitochondria)
   Evidence: PMID 6997299, 8483833 Closed in the default model.

17. MAR06615, EC 2.7.4.6
   dADP + dTTP → dATP + dTDP  (mitochondria)
   Genes: NME1-NME2 or NME3 or NME4 or NME5 or NME7 or NME6 or NME1 or NME2
   Evidence: PMID 3026468
   MetaNetX MNXR103447 Closed in the default model.

18. MAR06612, EC 2.7.4.9
   dADP + dTDP → dATP + dTMP  (mitochondria)
   Genes: DTYMK
   Evidence: PMID 8024690
   MetaNetX MNXR103446 Closed in the default model.

19. MAR04484, EC 3.1.3.5, 3.1.3.35
   dTMP + H2O → Pi + thymidine  (mitochondria)
   Genes: ACP3 or NT5C2 or NT5C1A or NT5C3A or NT5C or NT5E or NT5C3B or RBAK or NT5C1B or NT5M or NT5C1B-RDH14
   Evidence: PMID 14235544, 15262124, 15990964
   Rhea 11081, 11080; KEGG R01569; MetaNetX MNXR102035 Closed in the default model.

20. DTMP Kinase in Mitochondria
   ATP + dTMP → ADP + dTDP  (mitochondria)
   Genes: DTYMK
   Evidence: PMID 17403938
   Rhea 13518, 13517; MetaNetX MNXR97804

21. MAR06616, EC 2.7.4.6
   dADP + dTTP → dATP + dTDP  (nucleus)
   Genes: NME1-NME2 or NME3 or NME4 or NME5 or NME7 or NME6 or NME1 or NME2
   Evidence: PMID 3026468
   MetaNetX MNXR103447 Closed in the default model.

22. MAR03793, EC 2.6.1.40
   2-methyl-3-oxopropanoate + alanine → D-3-amino-isobutanoate + pyruvate  (mitochondria)
   Genes: AGXT2
   Evidence: PMID 5773299
   KEGG R02050; MetaNetX MNXR107287, MNXR97068 Closed in the default model.

23. MAR03931, EC 1.8.1.9
   H+ + NADPH + oxidized thioredoxin → NADP+ + thioredoxin  (cytosol)
   Genes: TXNRD2 or TXNRD3 or TXNRD1
   Evidence: PMID 10462449, 11060283, 15110392
   KEGG R02016; MetaNetX MNXR104766

24. MAR04008, EC 2.7.4.14, 2.7.4.4
   ADP + UDP ⇌ ATP + UMP  (cytosol)
   Genes: CMPK1
   Evidence: PMID 10462544, 11912132, 132087, 7581800, 8867780
   Rhea 24403, 24400; KEGG R00158; MetaNetX MNXR105118

25. MAR03970, EC 3.1.3.5
   H2O + UMP → Pi + uridine  (cytosol)
   Genes: NT5C2 or NT5C1A or NT5C3A or NT5C or NT5E or NT5C3B or NT5C1B or NT5M or NT5C1B-RDH14
   Rhea 29360, 29359; KEGG R00963; MetaNetX MNXR102032 Closed in the default model.

26. MAR03969, EC 2.7.1.48
   ITP + uridine → H+ + IDP + UMP  (cytosol)
   Genes: UCK1 or UCK2
   KEGG R00970; MetaNetX MNXR105164

27. MAR04579, EC 2.4.2.3
   Pi + uridine ⇌ ribose-1-phosphate + uracil  (cytosol)
   Genes: UPP2 or UPP1
   Evidence: PMID 8339277
   KEGG R01876; MetaNetX MNXR103377

28. MAR04343, EC 2.4.2.9
   PRPP + uracil → PPi + UMP  (cytosol)
   Genes: UPRT
   KEGG R00966

29. MAR04345, EC 1.3.1.2
   5,6-Dihydrouracil + NADP+ ⇌ H+ + NADPH + uracil  (cytosol)
   Genes: DPYD
   Evidence: PMID 15450176, 8429016
   Rhea 18096, 18093; KEGG R00978; MetaNetX MNXR97814

30. MAR05299, EC 2.7.1.48
   ATP + uridine → ADP + H+ + UMP  (cytosol)
   Genes: UCK1 or UCK2 or UCKL1
   Evidence: PMID 11306702, 9923963
   Rhea 16826, 16825; KEGG R00964; MetaNetX MNXR105162

31. MAR05352, EC 2.7.1.48
   dUTP + uridine → dUDP + H+ + UMP  (cytosol)
   Genes: UCK1 or UCK2 or UCKL1
   Evidence: PMID 11306702, 11494055, 64250, 9923963
   KEGG R02332; MetaNetX MNXR97823

32. MAR04034, EC 6.3.5.5
   2 ATP + glutamine + H2O + HCO3- → 2 ADP + carbamoyl-phosphate + glutamate + 2 H+ + Pi  (cytosol)
   Genes: CAD
   Evidence: PMID 2472341, 29209, 8089153
   KEGG R00575; MetaNetX MNXR96485

33. MAR04050, EC 2.1.3.2
   H+ + N-carbamoyl-L-aspartate + Pi ⇌ aspartate + carbamoyl-phosphate  (cytosol)
   Genes: CAD
   Evidence: PMID 13319326, 29209
   KEGG R01397; MetaNetX MNXR96080

34. MAR04036, EC 4.1.1.23
   H+ + orotidine-5-phosphate → CO2 + UMP  (cytosol)
   Genes: UMPS
   Evidence: PMID 856170, 8631878, 9042911
   KEGG R00965; MetaNetX MNXR102190

35. MAR04059, EC 3.6.1.5, 3.6.1.6
   H2O + UDP → H+ + Pi + UMP  (endoplasmic reticulum)
   Genes: ENTPD2 or ENTPD1 or ENTPD3 or CANT1 or ENTPD5 or ENTPD8 or ENTPD4 or ENTPD6
   Evidence: PMID 10858452
   Rhea 64877, 64876; KEGG R00155; MetaNetX MNXR101931

36. MAR04060, EC 3.6.1.5, 3.6.1.6
   H2O + UDP → H+ + Pi + UMP  (extracellular)
   Genes: ENTPD2 or ENTPD1 or ENTPD3 or CANT1 or ENTPD5 or ENTPD8 or ENTPD4 or ENTPD6
   Evidence: PMID 10858452
   Rhea 64877, 64876; KEGG R00155; MetaNetX MNXR101931 Closed in the default model.

37. MAR04127, EC 3.6.1.8, 3.6.1.9, 3.6.1.45
   H2O + UDP-glucose → glucose-1-phosphate + 2 H+ + UMP  (cytosol)
   Genes: ENPP3 or NUDT14 or ENPP1
   Evidence: PMID 11579996, 11946484, 12429023, 12846830, 1315502, 2822037, 2848456, 3001038, 4403504, 7532398, 7860751, 8001561
   KEGG R00287; MetaNetX MNXR105070

38. MAR04177, EC 3.1.3.5
   CMP + H2O → cytidine + Pi  (cytosol)
   Genes: ACP3 or NT5C2 or NT5C1A or NT5C3A or NT5C or NT5E or NT5C3B or RBAK or NT5C1B or NT5M or NT5C1B-RDH14
   Evidence: PMID 7479738
   Rhea 29368, 29367; KEGG R00511; MetaNetX MNXR102034 Closed in the default model.

39. MAR04182, EC 2.7.1.-
   cytidine + GTP → CMP + GDP + H+  (cytosol)
   Genes: FAM20B or FN3KRP or NOL9 or FN3K or FGGY
   Rhea 28163, 28162; KEGG R00517 Closed in the default model.

40. MAR04580, EC 3.5.4.5
   cytidine + H2O → NH3 + uridine  (cytosol)
   Genes: AICDA or CDA or APOBEC4
   Evidence: PMID 17066440, 17560270, 17640070, 17672864, 18306229
   KEGG R01878; MetaNetX MNXR97039 Closed in the default model.

41. MAR04676, EC 2.7.1.48
   cytidine + dUTP → CMP + dUDP + H+  (cytosol)
   Genes: UCK1 or UCK2 or UCKL1
   Evidence: PMID 11306702, 9923963
   KEGG R02372; MetaNetX MNXR97821

42. MAR04179, EC 3.1.3.5
   CMP + H2O → cytidine + Pi  (extracellular)
   Genes: ACP3 or NT5C2 or NT5C1A or NT5C3A or NT5C or NT5E or NT5C3B or RBAK or NT5C1B or NT5M or NT5C1B-RDH14
   Evidence: PMID 7479738
   Rhea 29368, 29367; KEGG R00511; MetaNetX MNXR102034

43. MAR04192, EC 3.6.1.5
   CTP + H2O → CDP + H+ + Pi  (extracellular)
   Genes: ENTPD1 or ENTPD3 or ENTPD8
   Evidence: PMID 15652174, 16752921, 17095758
   Rhea 29388, 29387; KEGG R00569; MetaNetX MNXR102045

44. MAR04183, EC 3.6.1.5
   CDP + H2O → CMP + H+ + Pi  (extracellular)
   Genes: ENTPD1 or ENTPD3 or ENTPD8
   Evidence: PMID 15652174, 16752921, 17095758
   Rhea 64881, 64880; KEGG R00514; MetaNetX MNXR96559 Closed in the default model.

45. MAR04210, EC 2.7.1.40
   H+ + PEP + UDP → pyruvate + UTP  (cytosol)
   Genes: PKM or PKLR
   Evidence: PMID 1009117, 7154942
   Rhea 56950, 56948; KEGG R00659; MetaNetX MNXR103372 Closed in the default model.

46. MAR06627, EC 2.7.1.40
   dTDP + H+ + PEP ⇌ dTTP + pyruvate  (cytosol)
   Genes: PKM or PKLR
   Evidence: PMID 8967971, 10585400

47. MAR06614, EC 2.7.4.6
   dADP + dTTP → dATP + dTDP  (cytosol)
   Genes: NME1-NME2 or NME3 or NME4 or NME5 or NME7 or NME6 or NME1 or NME2
   Evidence: PMID 3026468
   MetaNetX MNXR103447 Closed in the default model.

48. MAR04635, EC 2.7.4.6
   ADP + dTTP → ATP + dTDP  (cytosol)
   Genes: NME1-NME2 or NME3 or NME4 or NME5 or NME7 or NME6 or NME1 or NME2
   Evidence: PMID 132087
   Rhea 27685, 27682; KEGG R02093; MetaNetX MNXR101937 Closed in the default model.

49. MAR04006, EC 2.7.4.6
   ADP + UTP → ATP + UDP  (cytosol)
   Genes: NME1-NME2 or NME3 or NME4 or NME5 or NME7 or NME6 or NME1 or NME2
   Evidence: PMID 132087
   Rhea 25101, 25098; KEGG R00156; MetaNetX MNXR101935 Closed in the default model.

50. MAR04032, EC 6.3.4.2
   ATP + NH3 + UTP → ADP + CTP + H+ + Pi  (cytosol)
   Genes: CTPS2 or CTPS1
   Evidence: PMID 10064135, 7695960, 8365402, 932036
   KEGG R00571; MetaNetX MNXR96944

51. MAR04028, EC 2.7.4.6
   ADP + CTP → ATP + CDP  (cytosol)
   Genes: NME1-NME2 or NME3 or NME4 or NME5 or NME7 or NME6 or NME1 or NME2
   Evidence: PMID 132087
   Rhea 25240, 25237; KEGG R00570; MetaNetX MNXR101936 Closed in the default model.

52. MAR04194, EC 6.3.4.2
   ATP + glutamine + H2O + UTP → ADP + CTP + glutamate + 2 H+ + Pi  (cytosol)
   Genes: CTPS2 or CTPS1
   Evidence: PMID 16820675, 932036
   KEGG R00573; MetaNetX MNXR96945

53. MAR04211, EC 3.6.1.19
   H2O + UTP → H+ + PPi + UMP  (extracellular)
   Genes: ITPA
   Evidence: PMID 15652174, 16752921, 17095758
   Rhea 29396, 29395; KEGG R00662; MetaNetX MNXR102055

54. MAR04346, EC 3.5.2.2
   5,6-Dihydrouracil + H2O → 3-ureidopropionate + H+  (cytosol)
   Genes: DPYSL2 or DPYSL3 or DPYS
   Evidence: PMID 2827580
   KEGG R02269; MetaNetX MNXR97432 Closed in the default model.

55. MAR04470, EC 1.3.1.2
   H+ + NADH + thymine → dihydrothymine + NAD+  (cytosol)
   Genes: DPYD
   Evidence: PMID 1260500, 8615641
   KEGG R01414; MetaNetX MNXR105323

56. MAR04736, EC 3.5.2.2
   dihydrothymine + H2O → 3-ureidoisobutyrate + H+  (cytosol)
   Genes: DPYS
   Evidence: PMID 17065093
   KEGG R03055; MetaNetX MNXR107917, MNXR97433 Closed in the default model.

57. MAR04819, EC 3.5.1.6
   3-ureidoisobutyrate + H+ + H2O → CO2 + D-3-amino-isobutanoate + NH3  (cytosol)
   Genes: UPB1
   Evidence: PMID 10542323, 3678231
   KEGG R04666; MetaNetX MNXR109033, MNXR96346 Closed in the default model.

58. Beta-Ureidopropionase (D-3-Amino-Isobutanoate Forming), EC 3.5.1.6
   3-ureidoisobutyrate + 2 H+ + H2O → CO2 + D-3-amino-isobutanoate + NH4+  (cytosol)
   Genes: UPB1
   Evidence: PMID 11508704, 5773299
   MetaNetX MNXR96346 Closed in the default model.

59. MAR04471, EC 1.3.1.2
   H+ + NADH + thymine → dihydrothymine + NAD+  (mitochondria)
   Genes: DPYD
   Evidence: PMID 1260500, 8615641
   KEGG R01414; MetaNetX MNXR105323

60. MAR04472, EC 1.3.1.2
   H+ + NADPH + thymine → dihydrothymine + NADP+  (cytosol)
   Genes: DPYD
   Evidence: PMID 15450176
   KEGG R01415; MetaNetX MNXR106979, MNXR97815

61. MAR04577, EC 2.4.2.10
   orotidine-5-phosphate + PPi ⇌ orotate + PRPP  (cytosol)
   Genes: UMPS
   Evidence: PMID 6338005
   KEGG R01870; MetaNetX MNXR102231

62. MAR04575, EC 1.3.5.2, 1.3.1.14
   (S)-dihydroorotate [cytosol] + ubiquinone [mitochondria] ⇌ orotate [cytosol] + ubiquinol [mitochondria]
   Genes: DHODH
   Evidence: PMID 184741, 199900, 216313, 2540819, 3733756, 6186531, 7196415, 8925840, 9179295
   KEGG R01869; MetaNetX MNXR97423, MNXR97424

63. MAR04608, EC 3.5.2.3
   (S)-dihydroorotate + H2O ⇌ H+ + N-carbamoyl-L-aspartate  (cytosol)
   Genes: CAD
   Evidence: PMID 2903106, 4831620
   Rhea 24299, 24296; KEGG R01993; MetaNetX MNXR97428

64. MAR04672, EC 3.5.4.13
   dCTP + H2O → dUTP + NH3  (cytosol)
   KEGG R02325 Closed in the default model.

65. MAR04673, EC 2.7.4.6
   ADP + dUTP → ATP + dUDP  (cytosol)
   Genes: NME1-NME2 or NME3 or NME4 or NME5 or NME7 or NME6 or NME1 or NME2
   Evidence: PMID 132087
   Rhea 28585, 28582; KEGG R02331; MetaNetX MNXR101938 Closed in the default model.

66. DUTP Diphosphatase
   dUTP + H2O → dUMP + H+ + PPi  (cytosol)
   Rhea 10249, 10248; MetaNetX MNXR97822 Closed in the default model.

67. MAR06622, EC 1.17.4.1
   thioredoxin + UTP → dUTP + H2O + oxidized thioredoxin  (nucleus)
   Genes: (RRM2B and TXN2 and RRM1 and RRM2) or (RRM2B and TXN and RRM1 and RRM2)
   Evidence: PMID 6997299, 8483833
   KEGG R02023

68. MAR06624, EC 2.7.1.21
   deoxyuridine + dGTP → dGDP + dUMP + H+  (mitochondria)
   Genes: TK2
   Evidence: PMID 11812127
   MetaNetX MNXR103518 Closed in the default model.

69. MAR08072
   2-deoxy-D-ribose-1-phosphate + H2O → deoxyribose + Pi  (cytosol)
   MetaNetX MNXR94795 Closed in the default model.

70. MAR08637
   cytosine + H2O → NH3 + uracil  (cytosol)
   KEGG R00974; MetaNetX MNXR96928

71. 2-Deoxyguanosine 5-Triphosphate Pyrophosphohydrolase, EC 3.6.1.19
   H2O + dGTP ⇌ H+ + PPi + dGMP  (extracellular)
   Genes: ITPA
   Evidence: PMID 15652174, 16752921, 17095758
   Rhea 28365, 28362; MetaNetX MNXR102049

72. DTTP Nucleotidohydrolase, EC 3.6.1.39
   H2O + dTTP → H+ + Pi + dTDP  (extracellular)
   Genes: ENTPD1 or ENTPD3 or ENTPD8
   Evidence: PMID 1320895, 6097526, 6297538
   Rhea 19016, 19013; MetaNetX MNXR102048 Closed in the default model.

73. DTDP Diphosphohydrolase, EC 3.6.1.5
   H2O + dTDP → H+ + Pi + dTMP  (extracellular)
   Genes: ENTPD1 or ENTPD3 or ENTPD8
   Evidence: PMID 15652174, 16752921, 17095758
   Rhea 64963, 64960; MetaNetX MNXR97807 Closed in the default model.

Genes: NME1-NME2, NME3, NME4, NME5, NME7, NME6, NME1, NME2, AGXT2, TXNRD2, TXNRD3, TXNRD1, UCK1, UCK2, NT5C2, NT5C1A, NT5C3A, NT5C, NT5E, NT5C3B, NT5C1B, NT5M, NT5C1B-RDH14, CMPK1, CTPS2, CTPS1, CAD, UMPS, ACP3, RBAK, ENTPD2, ENTPD1, ENTPD3, CANT1, ENTPD5, ENTPD8, ENTPD4, ENTPD6, ENPP3, NUDT14, ENPP1, FAM20B, FN3KRP, NOL9, FN3K, FGGY, PKM, PKLR, ITPA, UPRT, DPYD, DPYSL2, DPYSL3, DPYS, TYMP, PNP, DCK, AICDA, CDA, UPP2, UPP1, APOBEC4, DHODH, DTYMK, DUT, TYMS, UCKL1, UPB1, RRM2B, TXN2, RRM1, RRM2, TXN, TK1, TK2